Transport in Gardnerella vaginalis
Subsystem of 2702.105 (emmamglass/Gardnerella_Pangenome), a genome-scale metabolic model of Gardnerella vaginalis. It holds 42 reactions.
The model file names no subsystems; reactions are grouped by the subsystem or pathway that their identifiers have in BiGG, VMH, KEGG or MetaCyc, so a group may be only a fragment of its pathway.

reaction | equation | compartment | EC | gene rule | PMID
Manganese oxide reductase | 2 H+ [extracellular] + methymenaquinol 7 [extracellular] + Manganese(IV) oxide [extracellular] <-> Mn2+ [cytosol] + methylmenaquinone 7 [cytosol] + 2 H2O [cytosol] | several | - | - | -
manganese transport in via proton symport | Mn2+ [extracellular] + H+ [extracellular] <-> Mn2+ [cytosol] + H+ [cytosol] | several | 2.A.55.-.- | - | -
Co(III) Reductase: S. oneidensis | 2 Co3+ [extracellular] + methymenaquinol 7 [extracellular] <-> 2 H+ [cytosol] + 2 Co2+ [cytosol] + methylmenaquinone 7 [cytosol] | several | - | - | -
cobalt (Co+2) transport via diffusion (extracellular to periplasm) | Co2+ [extracellular] <-> Co2+ [cytosol] | several | - | - | -
Tetrathionate Reductase | Tetrathionate [extracellular] + methymenaquinol 7 [extracellular] <-> 2 H2S2O3 [cytosol] + methylmenaquinone 7 [cytosol] | several | - | - | -
Light_rxn_2 | 3 Phosphate [extracellular] + 3 ADP [cytosol] + 14 H+ [extracellular] <-> 3 H2O [cytosol] + 3 ATP [cytosol] + 11 H+ [cytosol] | several | - | - | -
Transport of dethiobiotin, mitochondrial | Dethiobiotin [extracellular] <-> Dethiobiotin [cytosol] | several | - | - | -
Ferric Iron Updtake (Oxidizing), Plasma Membrane | O2 [extracellular] + 4 Fe2+ [extracellular] + 4 H+ [extracellular] <-> 4 fe3 [cytosol] + 2 H2O [cytosol] | several | - | - | -
NADH dehydrogenase (ubiquinone-8 & 3.5 protons) | 10 Ubiquinone-8 [extracellular] + 10 NADH [cytosol] + 45 H+ [extracellular] <-> 10 Ubiquinol-8 [cytosol] + 10 NAD [cytosol] + 35 H+ [cytosol] | several | - | - | -
Squalene-2,3-epoxide endoplamic reticular transport | Squalene 2,3-oxide [extracellular] <-> Squalene 2,3-oxide [cytosol] | several | - | - | -
Cotransport of L-histidine and H+ | 2 L-Histidine [extracellular] + 2 H+ [extracellular] <-> 2 H+ [cytosol] + 2 L-Histidine [cytosol] | several | - | - | -
rxn11327 | Histidine [extracellular] + H+ [extracellular] <-> H+ [cytosol] + L-Histidine [cytosol] | several | - | - | -
- | Ubiquinone-8 [extracellular] <-> Ubiquinone-8 [cytosol] | several | - | - | -
sodium proton antiporter (H:NA is 1.5) (periplasm) | 2 Na+ [extracellular] + 3 H+ [extracellular] <-> 2 Na+ [cytosol] + 3 H+ [cytosol] | several | - | - | -
Mitochondrial thiamine pyrophosphate carrier 1 | TPP [extracellular] <-> TPP [cytosol] | several | - | - | -
Intracellular_FADH2_transport | FADH2 [extracellular] <-> FADH2 [cytosol] | several | - | - | -
ADP:ATP exchange | Phosphate [extracellular] <-> ATP [cytosol] + ADP [cytosol] + Phosphate [cytosol] | several | - | - | -
rxn11318 | 4MOP [extracellular] <-> 4MOP [cytosol] | several | - | - | -
O2 transport (diffusion) | O2 [extracellular] <-> O2 [cytosol] | several | - | - | -
calcium transport in/out via proton antiporter | Ca2+ [extracellular] + H+ [extracellular] <-> Ca2+ [cytosol] + H+ [cytosol] | several | 2.A.19.-.- | - | -
3-Methyl-2-oxopentanoate transport, diffusion, mitochondrial | 3MOP [extracellular] <-> 3MOP [cytosol] | several | - | - | -
electrogenic potassium:proton antiport | 2 H+ [extracellular] + K+ [extracellular] <-> 2 H+ [cytosol] + K+ [cytosol] | several | - | - | -
magnesium (Mg+2) transport in/out via proton antiport (periplasm) | 2 H+ [extracellular] + Mg [extracellular] <-> 2 H+ [cytosol] + Mg [cytosol] | several | - | - | -
sodium independent glutamine/arginine exchange | L-Arginine [extracellular] + L-Glutamine [extracellular] <-> L-Arginine [cytosol] + L-Glutamine [cytosol] | several | - | - | -
Cotransport of L-methionine and H+ | 2 L-Methionine [extracellular] + 2 H+ [extracellular] <-> 2 L-Methionine [cytosol] + 2 H+ [cytosol] | several | - | - | -
L-tyrosine transport via diffusion (extracellular to periplasm) | L-Tyrosine [extracellular] <-> L-Tyrosine [cytosol] | several | - | - | -
Chloride/Proton Antiport | 2 Cl- [extracellular] + H+ [extracellular] <-> H+ [cytosol] + 2 Cl- [cytosol] | several | - | - | -
L-threonine  via sodium symport (periplasm) | L-Threonine [extracellular] + Na+ [extracellular] <-> L-Threonine [cytosol] + Na+ [cytosol] | several | - | - | -
Cotransport of L-alanine and H+ | 2 L-Alanine [extracellular] + 2 H+ [extracellular] <-> 2 L-Alanine [cytosol] + 2 H+ [cytosol] | several | - | - | -
Galactose Transporter | D-Glucose [extracellular] <-> D-Glucose [cytosol] | several | - | - | -
Cotransport of L-cysteine and H+ | 2 H+ [extracellular] + 2 L-Cysteine [extracellular] <-> 2 H+ [cytosol] + 2 L-Cysteine [cytosol] | several | - | - | -
aspartate-glutamate peroxisomal shuttle | L-Glutamate [extracellular] + L-Aspartate [extracellular] <-> L-Glutamate [cytosol] + L-Aspartate [cytosol] | several | - | - | -
tryptophan uptake | L-Tryptophan [extracellular] <-> L-Tryptophan [cytosol] | several | - | - | -
Cotransport of L-glycine and H+ | 2 Glycine [extracellular] + 2 H+ [extracellular] <-> 2 Glycine [cytosol] + 2 H+ [cytosol] | several | - | - | -
Cotransport of L-leucine and H+ | 2 H+ [extracellular] + 2 L-Leucine [extracellular] <-> 2 H+ [cytosol] + 2 L-Leucine [cytosol] | several | - | - | -
L-Isoleucine Transport In Via Sodium Symport | L-Isoleucine [extracellular] + Na+ [extracellular] <-> L-Isoleucine [cytosol] + Na+ [cytosol] | several | - | - | -
L-Valine Transport In Via Sodium Symport | L-Valine [extracellular] + Na+ [extracellular] <-> L-Valine [cytosol] + Na+ [cytosol] | several | - | - | -
Cotransport of L-phenylalanine and H+ | 2 L-Phenylalanine [extracellular] + 2 H+ [extracellular] <-> 2 L-Phenylalanine [cytosol] + 2 H+ [cytosol] | several | - | - | -
Asparagine/Na+ symporter | L-Asparagine [extracellular] + Na+ [extracellular] <-> L-Asparagine [cytosol] + Na+ [cytosol] | several | - | - | -
Cotransport of L-serine and H+ | 2 L-Serine [extracellular] + 2 H+ [extracellular] <-> 2 L-Serine [cytosol] + 2 H+ [cytosol] | several | - | - | -
Na+/Proline-L Symporter | L-Proline [extracellular] + Na+ [extracellular] <-> L-Proline [cytosol] + Na+ [cytosol] | several | - | - | -
L-Lysine Transport Out Via Proton Antiport Reversible | L-Lysine [extracellular] + H+ [extracellular] <-> L-Lysine [cytosol] + H+ [cytosol] | several | - | - | -